iYL1228 strain model iKP_HM1190: Alanine and Aspartate Metabolism
Organism: Klebsiella pneumoniae strain iKP_HM1190
8 reactions and 11 genes.

1. Alanine racemase (ALAR), EC 5.1.1.1
   L-Alanine <=> D-Alanine  (cytosol)
   Genes: KPHM_03977 or KPHM_02897

2. L-asparaginase (ASNNpp), EC 3.5.1.1, 3.5.1.38, 3.5.5.4
   L-Asparagine + H2O => L-Aspartate + Ammonium  (periplasm)
   Genes: KPHM_02379

3. Valine-pyruvate aminotransferase (VPAMTr), EC 2.6.1.66
   3-Methyl-2-oxobutanoate + L-Alanine => Pyruvate + L-Valine  (cytosol)
   Genes: KPHM_01678

4. L-asparaginase (ASNN), EC 3.5.1.1, 3.5.1.38, 3.5.5.4
   L-Asparagine + H2O => L-Aspartate + Ammonium  (cytosol)
   Genes: KPHM_02344 or KPHM_03050

5. Asparagine synthase (glutamine-hydrolysing) (ASNS1), EC 6.3.5.4
   L-Aspartate + ATP C10H12N5O13P3 + L-Glutamine + H2O => AMP C10H12N5O7P + L-Asparagine + L-Glutamate + H+ + Diphosphate  (cytosol)
   Genes: KPHM_00772

6. Aspartate transaminase (ASPTA), EC 2.6.1.1
   2-Oxoglutarate + L-Aspartate <=> L-Glutamate + Oxaloacetate  (cytosol)
   Genes: KPHM_00823 or KPHM_02531

7. Asparagine synthetase (ASNS2), EC 6.3.1.1, 6.3.5.4
   L-Aspartate + ATP C10H12N5O13P3 + Ammonium => AMP C10H12N5O7P + L-Asparagine + H+ + Diphosphate  (cytosol)
   Genes: KPHM_03675

8. L-aspartase (ASPT), EC 4.3.1.1
   L-Aspartate => Fumarate + Ammonium  (cytosol)
   Genes: KPHM_04587

Genes: KPHM_03977, KPHM_02897, KPHM_02344, KPHM_03050, KPHM_02379, KPHM_00772, KPHM_03675, KPHM_04587, KPHM_00823, KPHM_02531, KPHM_01678